Metabolic pathways - Crassostrea virginica (eastern oyster) (part 9 of 11)
KEGG pathway cvn01100
Organism: Crassostrea virginica (eastern oyster) (Eukaryotes > Animals > other Protostomes > Mollusks)
Genes are placed on KEGG's reference pathway by orthology. The organism may not use every step.

## Further reactions
Tetrahydrobiopterin <=> 6-(1'-Hydroxy-2'-oxopropyl)-tetrahydropterin. Tetrahydrobiopterin + NADP+ <=> 6-(1'-Hydroxy-2'-oxopropyl)-tetrahydropterin + NADPH + H+ (R11764, EC 1.1.1.21). Catalysed by aldehyde reductase: 111109436, 111109438, 111109441, 111109442.
6-(1'-Hydroxy-2'-oxopropyl)-tetrahydropterin <=> 6-Pyruvoyltetrahydropterin. 6-(1'-Hydroxy-2'-oxopropyl)-tetrahydropterin + NADP+ <=> 6-Pyruvoyltetrahydropterin + NADPH + H+ (R11763, EC 1.1.1.153). Catalysed by sepiapterin reductase: 111132821.
Tetrahydrobiopterin <=> 7,8-Dihydrobiopterin. Tetrahydrobiopterin + NADP+ <=> 7,8-Dihydrobiopterin + NADPH + H+ (R11765, EC 1.5.1.3). Catalysed by dihydrofolate reductase: 111114756, 111117281.
Naringenin <=> Naringenin 7-O-beta-D-glucoside. Naringenin 7-O-beta-D-glucoside + H2O <=> Naringenin + beta-D-Glucose (R13081, EC 3.2.1.21). Catalysed by beta-glucosidase: 111101219, 111101492, 111103500, 111103894.
N-Acetylneuraminate <=> N-Acetyl-D-mannosamine. N-Acetylneuraminate <=> N-Acetyl-D-mannosamine + Pyruvate (R01811, EC 4.1.3.3). Catalysed by N-acetylneuraminate lyase: 111099829, 111100777, 111121053, 111123254.
Tyramine <=> 4-Hydroxyphenylacetaldehyde. Tyramine + H2O + Oxygen <=> 4-Hydroxyphenylacetaldehyde + Ammonia + Hydrogen peroxide (R02382, EC 1.4.3.21, 1.4.3.4). Catalysed by monoamine oxidase: 111100724, 111119088, 111128087; primary-amine oxidase: 111103802, 111124882.
Very-long-chain acyl-CoA <=> Very-long-chain trans-2,3-dehydroacyl-CoA. Very-long-chain acyl-CoA + NADP+ <=> Very-long-chain trans-2,3-dehydroacyl-CoA + NADPH + H+ (R10828, EC 1.3.1.93). Catalysed by very-long-chain enoyl-CoA reductase: 111118456.
1,3-Diaminopropane <=> 3-Aminopropanal. 1,3-Diaminopropane + Oxygen + H2O <=> 3-Aminopropanal + Ammonia + Hydrogen peroxide (R03139, EC 1.4.3.21). Catalysed by primary-amine oxidase: 111103802, 111124882.
(S)-4-Hydroxymandelonitrile <=> Dhurrin. Dhurrin + H2O <=> (S)-4-Hydroxymandelonitrile + beta-D-Glucose (R10035, EC 3.2.1.21). Catalysed by beta-glucosidase: 111101219, 111101492, 111103500, 111103894.
Sphinganine <=> Sphinganine 1-phosphate. ATP + Sphinganine <=> ADP + Sphinganine 1-phosphate (R02976, EC 2.7.1.91). Catalysed by sphingosine kinase: 111118144.
Sphinganine 1-phosphate <=> Ethanolamine phosphate. Sphinganine 1-phosphate <=> Ethanolamine phosphate + Hexadecanal (R02464, EC 4.1.2.27). Catalysed by sphinganine-1-phosphate aldolase: 111121731, 111121732, 111124154.
Ethanolamine phosphate <=> Acetaldehyde. Ethanolamine phosphate + H2O <=> Acetaldehyde + Ammonia + Orthophosphate (R00748, EC 4.2.3.2). Catalysed by ethanolamine-phosphate phospho-lyase: 111120839, 111122045, 111122410.
Sphinganine <=> Dihydroceramide. Dihydroceramide + H2O <=> Fatty acid + Sphinganine (R06518, EC 3.5.1.23). Catalysed by dihydroceramidase: 111137275; neutral ceramidase: 111121929, 111122385.
Sphinganine <=> Sphinganine 1-phosphate. Sphinganine 1-phosphate + H2O <=> Sphinganine + Orthophosphate (R06520, EC 3.1.3.4). Catalysed by phospholipid phosphatase: 111116763, 111119138, 111121919, 111129252, 111129253, 111137368; sphingosine-1-phosphate phosphatase 1: 111129840; sphingosine-1-phosphate phosphotase 2: 111111654, 111111935.
Phytosphingosine <=> Phytoceramide. Phytoceramide + H2O <=> Fatty acid + Phytosphingosine (R06528, EC 3.5.1.23). Catalysed by neutral ceramidase: 111121929, 111122385.
N-Acylsphingosine <=> Ceramide 1-phosphate. ATP + N-Acylsphingosine <=> ADP + Ceramide 1-phosphate (R01495, EC 2.7.1.138). Catalysed by ceramide kinase: 111108630, 111129356, 111133381.
N-Acylsphingosine <=> Sphingosine. Acyl-CoA + Sphingosine <=> CoA + N-Acylsphingosine (R01496, EC 2.3.1.291, 2.3.1.297). Catalysed by sphingoid base N-palmitoyltransferase: 111111442, 111114931; very-long-chain ceramide synthase: 111114186.
Sphingosine <=> Sphingosine 1-phosphate. Sphingosine 1-phosphate + H2O <=> Sphingosine + Orthophosphate (R06521, EC 3.1.3.4). Catalysed by phospholipid phosphatase: 111116763, 111119138, 111121919, 111129252, 111129253, 111137368; sphingosine-1-phosphate phosphatase 1: 111129840; sphingosine-1-phosphate phosphotase 2: 111111654, 111111935.
Sphingosine <=> Psychosine. Psychosine + H2O <=> D-Galactose + Sphingosine (R13179, EC 3.2.1.46). Catalysed by galactosylceramidase: 111133742.
N-Acylsphingosine <=> Glucosylceramide. Glucosylceramide + H2O <=> D-Glucose + N-Acylsphingosine (R01498, EC 3.2.1.45). Catalysed by glucosylceramidase: 111128507, 111129123; non-lysosomal glucosylceramidase: 111129077.
N-Acylsphingosine <=> Sphingomyelin. Sphingomyelin + H2O <=> N-Acylsphingosine + Choline phosphate (R02541, EC 3.1.4.12). Catalysed by sphingomyelin phosphodiesterase: 111132893; sphingomyelin phosphodiesterase 2: 111124357; sphingomyelin phosphodiesterase 4: 111132237, 111135040, 111135321.
N-Acylsphingosine <=> Galactosylceramide. Galactosylceramide + H2O <=> D-Galactose + N-Acylsphingosine (R03617, EC 3.2.1.46). Catalysed by galactosylceramidase: 111133742.
N-Acylsphingosine <=> Ceramide 1-phosphate. Ceramide 1-phosphate + H2O <=> N-Acylsphingosine + Orthophosphate (R06522, EC 3.1.3.4). Catalysed by phospholipid phosphatase: 111116763, 111119138, 111121919, 111129252, 111129253, 111137368; sphingosine-1-phosphate phosphatase 1: 111129840; sphingosine-1-phosphate phosphotase 2: 111111654, 111111935.
S-(Hydroxymethyl)glutathione <=> S-Formylglutathione. S-(Hydroxymethyl)glutathione + NAD+ <=> S-Formylglutathione + NADH + H+ (R06983, EC 1.1.1.284). Catalysed by S-(hydroxymethyl)glutathione dehydrogenase / alcohol dehydrogenase: 111118136, 111119958.
S-Formylglutathione <=> Formate. S-Formylglutathione + H2O <=> Formate + Glutathione (R00527, EC 3.1.2.12). Catalysed by S-formylglutathione hydrolase: 111136681.
(GlcNAc)2 (Man)5 (Asn)1 <=> (GlcNAc)3 (Man)5 (Asn)1. UDP-N-acetyl-D-glucosamine + G00012 <=> UDP + G00013 (R05983, EC 2.4.1.101). Catalysed by alpha-1,3-mannosyl-glycoprotein beta-1,2-N-acetylglucosaminyltransferase: 111111013, 111111259, 111113415.
(GalNAc)2 (GlcA)1 (S)2 <=> DWA-2. G12336 + H2O <=> DWA-2 + N-Acetylgalactosamine 4-sulfate (R07825, EC 3.2.1.35). Catalysed by hyaluronoglucosaminidase: 111134231.
Molybdoenzyme molybdenum cofactor <=> Thio-molybdenum cofactor. Molybdoenzyme molybdenum cofactor + L-Cysteine + Reduced acceptor + H+ <=> Thio-molybdenum cofactor + L-Alanine + H2O + Acceptor (R11583, EC 2.8.1.9). Catalysed by molybdenum cofactor sulfurtransferase: 111100388, 111102230.
Dopamine <=> 3,4-Dihydroxyphenylacetaldehyde. Dopamine + H2O + Oxygen <=> 3,4-Dihydroxyphenylacetaldehyde + Ammonia + Hydrogen peroxide (R04300, EC 1.4.3.21, 1.4.3.4). Catalysed by monoamine oxidase: 111100724, 111119088, 111128087; primary-amine oxidase: 111103802, 111124882.
3-Methoxytyramine <=> 3-Methoxy-4-hydroxyphenylacetaldehyde. 3-Methoxytyramine + H2O + Oxygen <=> 3-Methoxy-4-hydroxyphenylacetaldehyde + Hydrogen peroxide + Ammonia (R04890, EC 1.4.3.4). Catalysed by monoamine oxidase: 111100724, 111119088, 111128087.
3-Methoxy-4-hydroxyphenylacetaldehyde <=> Homovanillate. 3-Methoxy-4-hydroxyphenylacetaldehyde + NAD+ + H2O <=> Homovanillate + NADH + H+ (R04888, EC 1.2.1.5). Catalysed by aldehyde dehydrogenase (NAD(P)+): 111134997.
3-Methoxy-4-hydroxyphenylacetaldehyde <=> Homovanillate. 3-Methoxy-4-hydroxyphenylacetaldehyde + NADP+ + H2O <=> Homovanillate + NADPH + H+ (R04889, EC 1.2.1.5). Catalysed by aldehyde dehydrogenase (NAD(P)+): 111134997.
gamma-L-Glutamyl-L-cysteine <=> 5-Oxoproline + L-Cysteine (R02743, EC 4.3.2.9). Catalysed by gamma-glutamylcyclotransferase: 111134893.
5-Oxoproline <=> L-Glutamate. ATP + 5-Oxoproline + 2 H2O <=> ADP + Orthophosphate + L-Glutamate (R00251, EC 3.5.2.9). Catalysed by 5-oxoprolinase (ATP-hydrolysing): 111137298.
Propanoate <=> Propanoyl-CoA. ATP + Propanoate + CoA <=> AMP + Diphosphate + Propanoyl-CoA (R00925, EC 6.2.1.1, 6.2.1.17). Catalysed by acetyl-CoA synthetase: 111119284, 111130103, 111130514; propionyl-CoA synthetase: 111100566.
D-Tagatose 6-phosphate <=> D-Tagatose 1,6-bisphosphate. D-Tagatose 6-phosphate + ATP <=> D-Tagatose 1,6-bisphosphate + ADP (R03236, EC 2.7.1.11). Catalysed by 6-phosphofructokinase 1: 111124867.
D-Tagatose 6-phosphate <=> D-Tagatose 1,6-bisphosphate. CTP + D-Tagatose 6-phosphate <=> CDP + D-Tagatose 1,6-bisphosphate (R03237, EC 2.7.1.11). Catalysed by 6-phosphofructokinase 1: 111124867.
D-Tagatose 6-phosphate <=> D-Tagatose 1,6-bisphosphate. UTP + D-Tagatose 6-phosphate <=> UDP + D-Tagatose 1,6-bisphosphate (R03238, EC 2.7.1.11). Catalysed by 6-phosphofructokinase 1: 111124867.
D-Tagatose 6-phosphate <=> D-Tagatose 1,6-bisphosphate. ITP + D-Tagatose 6-phosphate <=> IDP + D-Tagatose 1,6-bisphosphate (R03239, EC 2.7.1.11). Catalysed by 6-phosphofructokinase 1: 111124867.
D-myo-Inositol 1,4,5-trisphosphate <=> 1D-myo-Inositol 1,4-bisphosphate. D-myo-Inositol 1,4,5-trisphosphate + H2O <=> 1D-myo-Inositol 1,4-bisphosphate + Orthophosphate (R03394, EC 3.1.3.56). Catalysed by inositol polyphosphate 5-phosphatase INPP5A: 111100314; inositol polyphosphate 5-phosphatase INPP5J/K: 111137247.
myo-Inositol 4-phosphate <=> myo-Inositol. myo-Inositol 4-phosphate + H2O <=> myo-Inositol + Orthophosphate (R01186, EC 3.1.3.25). Catalysed by myo-inositol-1(or 4)-monophosphatase: 111135914.
D-myo-Inositol 1,4,5-trisphosphate <=> 1D-myo-Inositol 1,3,4,5-tetrakisphosphate. 1D-myo-Inositol 1,3,4,5-tetrakisphosphate + H2O <=> D-myo-Inositol 1,4,5-trisphosphate + Orthophosphate (R03434, EC 3.1.3.62). Catalysed by multiple inositol-polyphosphate phosphatase / 2,3-bisphosphoglycerate 3-phosphatase: 111119955, 111119956.
1D-myo-Inositol 1,3,4,5-tetrakisphosphate <=> 1D-myo-Inositol 1,3,4-trisphosphate. ATP + 1D-myo-Inositol 1,3,4-trisphosphate <=> ADP + 1D-myo-Inositol 1,3,4,5-tetrakisphosphate (R03428, EC 2.7.1.159). Catalysed by inositol-1,3,4-trisphosphate 5/6-kinase / inositol-tetrakisphosphate 1-kinase: 111130239.
D-myo-Inositol 1,4,5-trisphosphate <=> 1D-myo-Inositol 1,4,5,6-tetrakisphosphate. ATP + D-myo-Inositol 1,4,5-trisphosphate <=> ADP + 1D-myo-Inositol 1,4,5,6-tetrakisphosphate (R05800, EC 2.7.1.151). Catalysed by inositol-polyphosphate multikinase: 111120505.
1D-myo-Inositol 1,4,5,6-tetrakisphosphate <=> 1D-myo-Inositol 1,3,4,5,6-pentakisphosphate. ATP + 1D-myo-Inositol 1,4,5,6-tetrakisphosphate <=> ADP + 1D-myo-Inositol 1,3,4,5,6-pentakisphosphate (R05801, EC 2.7.1.151). Catalysed by inositol-polyphosphate multikinase: 111120505.
Putrescine <=> 4-Aminobutyraldehyde. Putrescine + Oxygen + H2O <=> 4-Aminobutyraldehyde + Ammonia + Hydrogen peroxide (R01151, EC 1.4.3.22). Catalysed by diamine oxidase: 111113942, 111115458, 111115981, 111128807, 111129375, 111130229, 111137669.
4-Aminobutyraldehyde <=> 4-Aminobutanoate. 4-Aminobutyraldehyde + NADP+ + H2O <=> 4-Aminobutanoate + NADPH + H+ (R01986, EC 1.2.1.3). Catalysed by aldehyde dehydrogenase (NAD+): 111103451, 111103498, 111130419; aldehyde dehydrogenase family 9 member A1: 111112920, 111115614; aldehyde dehydrogenase family 7 member A1: 111130726, 111131063.
4-Aminobutyraldehyde <=> 4-Aminobutanoate. 4-Aminobutyraldehyde + NAD+ + H2O <=> 4-Aminobutanoate + NADH + H+ (R02549, EC 1.2.1.3). Catalysed by aldehyde dehydrogenase (NAD+): 111103451, 111103498, 111130419; aldehyde dehydrogenase family 9 member A1: 111112920, 111115614; aldehyde dehydrogenase family 7 member A1: 111130726, 111131063.
N-Methylputrescine <=> 1-Methylpyrrolinium. N-Methylputrescine + Oxygen + H+ <=> 1-Methylpyrrolinium + Hydrogen peroxide + Ammonia (R04027, EC 1.4.3.21). Catalysed by primary-amine oxidase: 111103802, 111124882.
Putrescine <=> N-Acetylputrescine. Acetyl-CoA + Putrescine <=> CoA + N-Acetylputrescine (R01154, EC 2.3.1.57). Catalysed by diamine N-acetyltransferase: 111106301, 111137874.
Spermidine <=> Putrescine. Spermidine + Oxygen + H2O <=> Putrescine + 3-Aminopropanal + Hydrogen peroxide (R09077, EC 1.5.3.17). Catalysed by polyamine oxidase: 111122529.
5-Hydroxy-L-tryptophan <=> 5-Hydroxy-N-formylkynurenine. 5-Hydroxy-L-tryptophan + Oxygen <=> 5-Hydroxy-N-formylkynurenine (R02702, EC 1.13.11.52). Catalysed by indoleamine 2,3-dioxygenase: 111119760, 111119789.
5-Hydroxy-N-formylkynurenine <=> 5-Hydroxykynurenine. 5-Hydroxy-N-formylkynurenine + H2O <=> 5-Hydroxykynurenine + Formate (R04911, EC 3.5.1.9). Catalysed by arylformamidase: 111102934.
L-Noradrenaline <=> 3,4-Dihydroxymandelaldehyde. L-Noradrenaline + H2O + Oxygen <=> 3,4-Dihydroxymandelaldehyde + Ammonia + Hydrogen peroxide (R02532, EC 1.4.3.4). Catalysed by monoamine oxidase: 111100724, 111119088, 111128087.
3,4-Dihydroxymandelaldehyde <=> L-Adrenaline. L-Adrenaline + H2O + Oxygen <=> 3,4-Dihydroxymandelaldehyde + Methylamine + Hydrogen peroxide (R02919, EC 1.4.3.4). Catalysed by monoamine oxidase: 111100724, 111119088, 111128087.
L-Metanephrine <=> 3-Methoxy-4-hydroxyphenylglycolaldehyde. L-Metanephrine + H2O + Oxygen <=> 3-Methoxy-4-hydroxyphenylglycolaldehyde + Hydrogen peroxide + Methylamine (R04894, EC 1.4.3.4). Catalysed by monoamine oxidase: 111100724, 111119088, 111128087.
3-Methoxy-4-hydroxyphenylglycolaldehyde <=> 3-Methoxy-4-hydroxymandelate. 3-Methoxy-4-hydroxyphenylglycolaldehyde + NAD+ + H2O <=> 3-Methoxy-4-hydroxymandelate + NADH + H+ (R04891, EC 1.2.1.5). Catalysed by aldehyde dehydrogenase (NAD(P)+): 111134997.
3-Methoxy-4-hydroxyphenylglycolaldehyde <=> 3-Methoxy-4-hydroxymandelate. 3-Methoxy-4-hydroxyphenylglycolaldehyde + NADP+ + H2O <=> 3-Methoxy-4-hydroxymandelate + NADPH + H+ (R04892, EC 1.2.1.5). Catalysed by aldehyde dehydrogenase (NAD(P)+): 111134997.
3,4-Dihydroxymandelaldehyde <=> 3,4-Dihydroxyphenylethyleneglycol. 3,4-Dihydroxyphenylethyleneglycol + NAD+ <=> 3,4-Dihydroxymandelaldehyde + NADH + H+ (R04880, EC 1.1.1.1). Catalysed by S-(hydroxymethyl)glutathione dehydrogenase / alcohol dehydrogenase: 111118136, 111119958.
3,4-Dihydroxymandelaldehyde <=> 3,4-Dihydroxymandelate. 3,4-Dihydroxymandelaldehyde + NAD+ + H2O <=> 3,4-Dihydroxymandelate + NADH + H+ (R04882, EC 1.2.1.5). Catalysed by aldehyde dehydrogenase (NAD(P)+): 111134997.
3,4-Dihydroxymandelaldehyde <=> 3,4-Dihydroxymandelate. 3,4-Dihydroxymandelaldehyde + NADP+ + H2O <=> 3,4-Dihydroxymandelate + NADPH + H+ (R04883, EC 1.2.1.5). Catalysed by aldehyde dehydrogenase (NAD(P)+): 111134997.
L-Normetanephrine <=> 3-Methoxy-4-hydroxyphenylglycolaldehyde. L-Normetanephrine + H2O + Oxygen <=> 3-Methoxy-4-hydroxyphenylglycolaldehyde + Ammonia + Hydrogen peroxide (R04893, EC 1.4.3.4). Catalysed by monoamine oxidase: 111100724, 111119088, 111128087.
L-Glutamate 5-semialdehyde <=> L-Glutamate. L-Glutamate 5-semialdehyde + NAD+ + H2O <=> L-Glutamate + NADH + H+ (R00245, EC 1.2.1.88). Catalysed by 1-pyrroline-5-carboxylate dehydrogenase: 111133052, 111136399.
3'-Phosphoadenylyl sulfate <=> Adenylyl sulfate. 3'-Phosphoadenylyl sulfate + H2O <=> Adenylyl sulfate + Orthophosphate (R00508, EC 3.1.3.7). Catalysed by 3'(2'), 5'-bisphosphate nucleotidase: 111128712; Golgi-resident PAP phosphatase: 111118897, 111118981.
D-Galactose <=> Galactitol. D-Galactose + NADH + H+ <=> Galactitol + NAD+ (R01093, EC 1.1.1.21). Catalysed by aldehyde reductase: 111109436, 111109438, 111109441, 111109442.
D-Galactose <=> Galactitol. D-Galactose + NADPH + H+ <=> Galactitol + NADP+ (R01095, EC 1.1.1.21). Catalysed by aldehyde reductase: 111109436, 111109438, 111109441, 111109442.
UDP-alpha-D-galactose <=> Lactose. UDP-alpha-D-galactose + D-Glucose <=> UDP + Lactose (R00503, EC 2.4.1.22). Catalysed by beta-1,4-galactosyltransferase 1: 111101197, 111101820, 111104545, 111118783, 111119763, 111119792, 111119793; beta-1,4-galactosyltransferase 2: 111131415.
Lactose <=> alpha-D-Glucose + D-Galactose. Lactose + H2O <=> alpha-D-Glucose + D-Galactose (R01678, EC 3.2.1.108, 3.2.1.23). Catalysed by lactase-phlorizin hydrolase: 111136393, 111136395; beta-galactosidase: 111113388.
1-Alkyl-2-acylglycerol <=> 1-Alkyl-2-acylglycerophosphoethanolamine. CDP-ethanolamine + 1-Alkyl-2-acylglycerol <=> CMP + 1-Alkyl-2-acylglycerophosphoethanolamine (R06364, EC 2.7.8.1). Catalysed by ethanolaminephosphotransferase: 111121318; choline/ethanolamine phosphotransferase: 111100381.
sn-Glycerol 3-phosphate <=> Glycerone phosphate. sn-Glycerol 3-phosphate + NAD+ <=> Glycerone phosphate + NADH + H+ (R00842, EC 1.1.1.8). Catalysed by glycerol-3-phosphate dehydrogenase (NAD+): 111102789, 111111015, 111116740.
sn-Glycerol 3-phosphate <=> Glycerol. ATP + Glycerol <=> ADP + sn-Glycerol 3-phosphate (R00847, EC 2.7.1.30). Catalysed by glycerol kinase: 111127001.
sn-Glycerol 3-phosphate <=> Glycerone phosphate. sn-Glycerol 3-phosphate + FAD <=> Glycerone phosphate + FADH2 (R00848, EC 1.1.5.3). Catalysed by glycerol-3-phosphate dehydrogenase: 111123631, 111125851.
Acylglycerone phosphate <=> O-Alkylglycerone phosphate. Acylglycerone phosphate + Long-chain alcohol <=> O-Alkylglycerone phosphate + Long-chain acid anion (R04311, EC 2.5.1.26). Catalysed by alkyldihydroxyacetonephosphate synthase: 111104633.
1-Alkyl-2-acetyl-sn-glycerol <=> 2-Acetyl-1-alkyl-sn-glycero-3-phosphocholine. CDP-choline + 1-Alkyl-2-acetyl-sn-glycerol <=> CMP + 2-Acetyl-1-alkyl-sn-glycero-3-phosphocholine (R04321, EC 2.7.8.2). Catalysed by choline/ethanolamine phosphotransferase: 111100381.
2-Acetyl-1-alkyl-sn-glycero-3-phosphocholine <=> 1-Organyl-2-lyso-sn-glycero-3-phosphocholine. Acetyl-CoA + 1-Organyl-2-lyso-sn-glycero-3-phosphocholine <=> CoA + 2-Acetyl-1-alkyl-sn-glycero-3-phosphocholine (R03437, EC 2.3.1.67). Catalysed by lysophosphatidylcholine acyltransferase / lyso-PAF acetyltransferase: 111137103.
1-Organyl-2-lyso-sn-glycero-3-phosphocholine <=> 1-Radyl-2-acyl-sn-glycero-3-phosphocholine. Acyl-CoA + 1-Organyl-2-lyso-sn-glycero-3-phosphocholine <=> CoA + 1-Radyl-2-acyl-sn-glycero-3-phosphocholine (R03438, EC 2.3.1.23). Catalysed by lysophosphatidylcholine acyltransferase / lyso-PAF acetyltransferase: 111137103.
1-Organyl-2-lyso-sn-glycero-3-phosphocholine <=> 1-Radyl-2-acyl-sn-glycero-3-phosphocholine. 1-Radyl-2-acyl-sn-glycero-3-phosphocholine + H2O <=> 1-Organyl-2-lyso-sn-glycero-3-phosphocholine + Carboxylate (R07387, EC 3.1.1.4). Catalysed by secretory phospholipase A2: 111103312, 111121964, 111121965, 111136529; cytosolic phospholipase A2: 111100347, 111123661, 111127642; calcium-independent phospholipase A2: 111121119; HRAS-like suppressor 3: 111103240, 111115295, 111135554.
2-Acetyl-1-alkyl-sn-glycero-3-phosphocholine <=> 1-Organyl-2-lyso-sn-glycero-3-phosphocholine. 2-Acetyl-1-alkyl-sn-glycero-3-phosphocholine + H2O <=> 1-Organyl-2-lyso-sn-glycero-3-phosphocholine + Acetate (R04452, EC 3.1.1.47). Catalysed by platelet-activating factor acetylhydrolase: 111101359; platelet-activating factor acetylhydrolase IB subunit alpha: 111134439; platelet-activating factor acetylhydrolase IB subunit beta/gamma: 111126866, 111127034.
1,2-Diacyl-sn-glycerol <=> Phosphatidate. ATP + 1,2-Diacyl-sn-glycerol <=> ADP + Phosphatidate (R02240, EC 2.7.1.107). Catalysed by diacylglycerol kinase (ATP): 111100277, 111100477, 111102817, 111104269, 111120538, 111122823, 111130737.
N-Acetyl-D-glucosamine 6-phosphate <=> D-Glucosamine 6-phosphate. N-Acetyl-D-glucosamine 6-phosphate + H2O <=> D-Glucosamine 6-phosphate + Acetate (R02059, EC 3.5.1.25). Catalysed by N-acetylglucosamine-6-phosphate deacetylase: 111122746, 111125912.
cis-4-Hydroxy-D-proline <=> 1-Pyrroline-4-hydroxy-2-carboxylate. cis-4-Hydroxy-D-proline + Oxygen <=> 1-Pyrroline-4-hydroxy-2-carboxylate + Hydrogen peroxide (R04221, EC 1.4.3.3). Catalysed by D-amino-acid oxidase: 111108560, 111118058, 111118059, 111118061, 111122379, 111122380, 111122381.
3-(Methylthio)propanoate <=> 1,2-Dihydroxy-5-(methylthio)pent-1-en-3-one. 1,2-Dihydroxy-5-(methylthio)pent-1-en-3-one + Oxygen <=> 3-(Methylthio)propanoate + Formate + CO (R07363, EC 1.13.11.53). Catalysed by 1,2-dihydroxy-3-keto-5-methylthiopentene dioxygenase: 111110831.
Phytic acid <=> 1-Diphosinositol pentakisphosphate. ATP + Phytic acid <=> ADP + 1-Diphosinositol pentakisphosphate (R05799, EC 2.7.4.24). Catalysed by inositol-hexakisphosphate/diphosphoinositol-pentakisphosphate 1-kinase: 111103393, 111103480.
1-Diphosinositol pentakisphosphate <=> 1D-myo-Inositol 1,5-bis(diphosphate) 2,3,4,6-tetrakisphosphate. ATP + 1-Diphosinositol pentakisphosphate <=> ADP + 1D-myo-Inositol 1,5-bis(diphosphate) 2,3,4,6-tetrakisphosphate (R10548, EC 2.7.4.21). Catalysed by inositol-hexakisphosphate 5-kinase: 111113357, 111118818.
Phytic acid <=> 5-PP-InsP5. ATP + Phytic acid <=> ADP + 5-PP-InsP5 (R09087, EC 2.7.4.21). Catalysed by inositol-hexakisphosphate 5-kinase: 111113357, 111118818.
5-PP-InsP5 <=> 1D-myo-Inositol 1,5-bis(diphosphate) 2,3,4,6-tetrakisphosphate. ATP + 5-PP-InsP5 <=> ADP + 1D-myo-Inositol 1,5-bis(diphosphate) 2,3,4,6-tetrakisphosphate (R08964, EC 2.7.4.24). Catalysed by inositol-hexakisphosphate/diphosphoinositol-pentakisphosphate 1-kinase: 111103393, 111103480.
1-Acylglycerol <=> 1-Acyl-sn-glycerol 3-phosphate. ATP + 1-Acylglycerol <=> ADP + 1-Acyl-sn-glycerol 3-phosphate (R02757, EC 2.7.1.94). Catalysed by acylglycerol kinase: 111124876, 111126385.
1-Acylglycerol <=> 1,2-Diacyl-sn-glycerol. Acyl-CoA + 1-Acylglycerol <=> CoA + 1,2-Diacyl-sn-glycerol (R03755, EC 2.3.1.22). Catalysed by 2-acylglycerol O-acyltransferase 2: 111101215.
1-Acylglycerol <=> 1,2-Diacyl-sn-glycerol. 2,3-Dehydroacyl-CoA + 1-Acylglycerol <=> CoA + 1,2-Diacyl-sn-glycerol (R03756, EC 2.3.1.22). Catalysed by 2-acylglycerol O-acyltransferase 2: 111101215.
Globotriaosylceramide <=> Globoside. H2O + Globoside <=> N-Acetyl-D-galactosamine + Globotriaosylceramide (R05963, EC 3.2.1.52). Catalysed by hexosaminidase: 111127514, 111131382, 111131384, 111133398, 111133444, 111133929.
Globoside <=> Galactosylgloboside. UDP-D-galactose + Globoside <=> UDP + Galactosylgloboside (R05964, EC 2.4.1.-). Catalysed by beta-1,3-galactosyltransferase 5: 111100296, 111106657, 111115600, 111119758, 111119790, 111123486, 111131816.
IV4-alpha-Gal-Gb4Cer <=> NORint. UDP-N-acetyl-D-galactosamine + IV4-alpha-Gal-Gb4Cer <=> UDP + NORint (R11379, EC 2.4.1.79). Catalysed by galactosylgalactosylglucosylceramide beta-D-acetylgalactosaminyltransferase: 111119565.
GM2 <=> GM1. GM1 + H2O <=> GM2 + D-Galactose (R06010, EC 3.2.1.23). Catalysed by beta-galactosidase: 111113388.
GM3 <=> GM2. GM2 + H2O <=> GM3 + N-Acetyl-D-galactosamine (R06004, EC 3.2.1.52). Catalysed by hexosaminidase: 111127514, 111131382, 111131384, 111133398, 111133444, 111133929.
Phosphatidylethanolamine <=> Phosphatidate. Phosphatidylethanolamine + H2O <=> Ethanolamine + Phosphatidate (R02051, EC 3.1.4.4). Catalysed by phospholipase D1/2: 111103356; phospholipase D3/4: 111130425.
Phosphatidylethanolamine <=> Phosphatidylserine. Phosphatidylethanolamine + L-Serine <=> Phosphatidylserine + Ethanolamine (R07376, EC 2.7.8.29). Catalysed by phosphatidylserine synthase 2: 111114331.
CDP-diacylglycerol <=> Phosphatidylglycerophosphate. CDP-diacylglycerol + sn-Glycerol 3-phosphate <=> CMP + Phosphatidylglycerophosphate (R01801, EC 2.7.8.5). Catalysed by CDP-diacylglycerol---glycerol-3-phosphate 3-phosphatidyltransferase: 111118137.
CDP-diacylglycerol + Phosphatidylglycerol <=> Cardiolipin. Phosphatidylglycerol + CDP-diacylglycerol <=> Cardiolipin + CMP (R02030, EC 2.7.8.41). Catalysed by cardiolipin synthase (CMP-forming): 111130738.
D-Glucose 6-phosphate <=> D-Glucose. ATP + D-Glucose <=> ADP + D-Glucose 6-phosphate (R00299, EC 2.7.1.1). Catalysed by hexokinase: 111099882, 111100475, 111135700.
D-Glucose 6-phosphate <=> D-Glucose. D-Glucose 6-phosphate + H2O <=> D-Glucose + Orthophosphate (R00303, EC 3.1.3.9). Catalysed by glucose-6-phosphatase: 111101224, 111102836.
D-Glucose 6-phosphate <=> D-Fructose 6-phosphate (R00771, EC 5.3.1.9). Catalysed by glucose-6-phosphate isomerase: 111136543, 111137391.
D-Glucose 6-phosphate <=> 1D-myo-Inositol 3-phosphate (R07324, EC 5.5.1.4). Catalysed by myo-inositol-1-phosphate synthase: 111138190.
D-Ornithine <=> 5-Amino-2-oxopentanoic acid. D-Ornithine + H2O + Oxygen <=> 5-Amino-2-oxopentanoic acid + Ammonia + Hydrogen peroxide (R02457, EC 1.4.3.3). Catalysed by D-amino-acid oxidase: 111108560, 111118058, 111118059, 111118061, 111122379, 111122380, 111122381.
Lactosylceramide <=> Glucosylceramide. Lactosylceramide + H2O <=> Glucosylceramide + D-Galactose (R03355, EC 3.2.1.23). Catalysed by beta-galactosidase: 111113388.
Lactosylceramide <=> Lactosylceramide sulfate. 3'-Phosphoadenylyl sulfate + Lactosylceramide <=> Adenosine 3',5'-bisphosphate + Lactosylceramide sulfate (R12960, EC 2.8.2.11). Catalysed by galactosylceramide sulfotransferase: 111111566, 111112101, 111128947.
Lactosylceramide sulfate <=> Gangliotriaosylceramide-II3 sulfate. Gangliotriaosylceramide-II3 sulfate + H2O <=> Lactosylceramide sulfate + N-Acetyl-D-galactosamine (R12963, EC 3.2.1.52). Catalysed by hexosaminidase: 111127514, 111131382, 111131384, 111133398, 111133444, 111133929.
Glutathione <=> Cys-Gly. Glutathione + H2O <=> Cys-Gly + L-Glutamate (R00494, EC 3.4.19.13). Catalysed by gamma-glutamyltranspeptidase / glutathione hydrolase: 111122278, 111126728; gamma-glutamyltranspeptidase / glutathione hydrolase / leukotriene-C4 hydrolase: 111102064, 111124674, 111124675, 111136420.
Cys-Gly <=> Glycine + L-Cysteine. Cys-Gly + H2O <=> L-Cysteine + Glycine (R00899, EC 3.4.11.1, 3.4.11.2). Catalysed by leucyl aminopeptidase: 111101605, 111101606; aminopeptidase N: 111103944, 111112772, 111115100, 111116710; cytosol aminopeptidase: 111099180, 111137751.
Glutathione <=> (5-L-Glutamyl)-L-amino acid. Glutathione + L-Amino acid <=> Cys-Gly + (5-L-Glutamyl)-L-amino acid (R01262, EC 2.3.2.2). Catalysed by gamma-glutamyltranspeptidase / glutathione hydrolase: 111122278, 111126728; gamma-glutamyltranspeptidase / glutathione hydrolase / leukotriene-C4 hydrolase: 111102064, 111124674, 111124675, 111136420.
(5-L-Glutamyl)-L-amino acid <=> 5-Oxoproline. (5-L-Glutamyl)-L-amino acid <=> 5-Oxoproline + L-Amino acid (R03749, EC 4.3.2.9). Catalysed by gamma-glutamylcyclotransferase: 111134893.
Glutathione <=> R-S-Glutathione. RX + Glutathione <=> Halide + R-S-Glutathione (R03522, EC 2.5.1.18). Catalysed by glutathione S-transferase: 111102975, 111104070, 111104644, 111106298, 111110445, 111110471, 111110789, 111115554, 111116885, 111121161, 111121254, 111121438, 111126505, 111126974, 111132346, 111133503, 111133846, 111134208, 111135121, 111136310, 111136475, 111136792, 111136840, 111138098, 111138120, 111138414; prostaglandin-H2 D-isomerase / glutathione transferase: 111106258, 111108718, 111120486, 111122121, 111130855, 111130885, 111134207; glutathione S-transferase kappa 1: 111136538, 111136662; glutathione S-transferase P: 111103987, 111104156, 111105347, 111105513.
R-S-Glutathione <=> R-S-Cysteinylglycine. R-S-Glutathione + H2O <=> R-S-Cysteinylglycine + L-Glutamate (R03916, EC 2.3.2.2). Catalysed by gamma-glutamyltranspeptidase / glutathione hydrolase: 111122278, 111126728; gamma-glutamyltranspeptidase / glutathione hydrolase / leukotriene-C4 hydrolase: 111102064, 111124674, 111124675, 111136420.
R-S-Cysteinylglycine <=> S-Substituted L-cysteine. R-S-Cysteinylglycine + H2O <=> S-Substituted L-cysteine + Glycine (R04951, EC 3.4.11.1, 3.4.11.2). Catalysed by leucyl aminopeptidase: 111101605, 111101606; aminopeptidase N: 111103944, 111112772, 111115100, 111116710; cytosol aminopeptidase: 111099180, 111137751.
Glutathione disulfide <=> Glutathione. 2 Glutathione + NADP+ <=> Glutathione disulfide + NADPH + H+ (R00115, EC 1.8.1.7). Catalysed by glutathione reductase (NADPH): 111132090.
Glutathione <=> 5-Oxoproline + Cys-Gly. Glutathione <=> Cys-Gly + 5-Oxoproline (R11861, EC 4.3.2.7). Catalysed by glutathione-specific gamma-glutamylcyclotransferase: 111129018, 111129425, 111129626, 111129821, 111129822, 111130803.
Glutathione disulfide <=> Glutathione. Hydrogen peroxide + 2 Glutathione <=> Glutathione disulfide + 2 H2O (R00274, EC 1.11.1.9). Catalysed by glutathione peroxidase: 111102387, 111118223, 111118733, 111120554, 111130436, 111137147.
Glutathione disulfide <=> Glutathione. Insulin + 2 Glutathione <=> Reduced insulin + Glutathione disulfide (R02824, EC 1.8.4.2). Catalysed by protein-disulfide reductase (glutathione): 111119277, 111121482.
Glutathione disulfide <=> Glutathione. Lipid hydroperoxide + 2 Glutathione <=> Lipid + Glutathione disulfide + 2 H2O (R03167, EC 1.11.1.12). Catalysed by phospholipid-hydroperoxide glutathione peroxidase: 111120183, 111120666.
Glutathione disulfide <=> Glutathione. Protein dithiol + Glutathione disulfide <=> Protein disulfide + 2 Glutathione (R03915, EC 1.8.4.2). Catalysed by protein-disulfide reductase (glutathione): 111119277, 111121482.
Glutathione disulfide <=> Glutathione. 2 Glutathione + ROOH <=> Glutathione disulfide + H2O + ROH (R12578, EC 1.11.1.27). Catalysed by peroxiredoxin 6: 111127513.
Lc4Cer <=> IV2Fuc-Lc4Cer. GDP-L-fucose + Lc4Cer <=> GDP + IV2Fuc-Lc4Cer (R06156, EC 2.4.1.69). Catalysed by galactoside 2-L-fucosyltransferase 1/2: 111106526, 111106863, 111106977, 111108056, 111108149, 111108539, 111109325, 111114790, 111115005, 111120678, 111128195, 111134347, 111134834, 111137720.
(Gal)3 (Glc)1 (GlcNAc)1 (Cer)1 <=> Type IB glycolipid. GDP-L-fucose + G00038 <=> GDP + Type IB glycolipid (R06170, EC 2.4.1.69). Catalysed by galactoside 2-L-fucosyltransferase 1/2: 111106526, 111106863, 111106977, 111108056, 111108149, 111108539, 111109325, 111114790, 111115005, 111120678, 111128195, 111134347, 111134834, 111137720.
nLc5Cer <=> nLc6Cer. UDP-D-galactose + nLc5Cer <=> UDP + nLc6Cer (R06033, EC 2.4.1.-). Catalysed by beta-1,4-galactosyltransferase 1: 111101197, 111101820, 111104545, 111118783, 111119763, 111119792, 111119793; beta-1,4-galactosyltransferase 3: 111117796, 111125440, 111138396.
nLc6Cer <=> (Gal)3 (Glc)1 (GlcNAc)3 (Cer)1. UDP-N-acetyl-D-glucosamine + nLc6Cer <=> UDP + G00077 (R06189, EC 2.4.1.150). Catalysed by N-acetyllactosaminide beta-1,6-N-acetylglucosaminyltransferase: 111106403.
IV3Gala-nLc4-Cer <=> Type II B antigen. GDP-L-fucose + IV3Gala-nLc4-Cer <=> GDP + Type II B antigen (R06027, EC 2.4.1.-). Catalysed by galactoside 2-L-fucosyltransferase 1/2: 111106526, 111106863, 111106977, 111108056, 111108149, 111108539, 111109325, 111114790, 111115005, 111120678, 111128195, 111134347, 111134834, 111137720.
Paragloboside <=> IV2Fuc-nLc4Cer. GDP-L-fucose + Paragloboside <=> GDP + IV2Fuc-nLc4Cer (R06024, EC 2.4.1.69). Catalysed by galactoside 2-L-fucosyltransferase 1/2: 111106526, 111106863, 111106977, 111108056, 111108149, 111108539, 111109325, 111114790, 111115005, 111120678, 111128195, 111134347, 111134834, 111137720.
